AGORA2 Lactobacillus casei UW4: Vitamin B6 metabolism
Organism: Lactobacillus casei UW4
5 reactions and 9 genes.
Reactions are grouped by the subsystem they have in other AGORA2 strains.

- H2O + O-Phospho-4-hydroxy-L-threonine => 4-Hydroxy-L-threonine + phosphate in the cytoplasm. 4-Hydroxy-L-threonine synthase (EC 4.2.3.1), encoded by A3OG_RS0104740 or WP_003603059.1.
- 4-Phospho-D-erythronate + NAD+ <=> H+ + NADH + 2-Oxo-3-hydroxy-4-phosphobutanoate in the cytoplasm. Erythronate 4-phosphate (4per) dehydrogenase (EC 1.1.1.290), encoded by 1051661.3.1421_4.peg or 1051661.3.2764_4.peg.
- ATP + Pyridoxamine => ADP + H+ + Pyridoxamine 5-phosphate in the cytoplasm. Pyridoxamine Kinase (EC 2.7.1.35), encoded by A3OG_RS0102690 or WP_003601326.1 or WP_003603058.1 or A3OG_RS0104735.
- ATP + Pyridoxal => ADP + H+ + Pyridoxal 5-phosphate in the cytoplasm. Pyridoxal Kinase (EC 2.7.1.35), encoded by 1051661.3.523_11.peg.
- ATP + Pyridoxine => ADP + H+ + Pyridoxine 5-phosphate in the cytoplasm. Pyridoxine Kinase (EC 2.7.1.35), encoded by WP_003601326.1 or A3OG_RS0102690 or A3OG_RS0104735 or WP_003603058.1.